Histidine metabolism - Caulobacter vibrioides CB15
KEGG pathway ccr00340
Organism: Caulobacter vibrioides CB15 (Prokaryotes > Bacteria > Alphaproteobacteria > Caulobacter)
Genes are placed on KEGG's reference pathway by orthology. The organism may not use every step.
Class: Metabolism > Amino acid metabolism

## Histidine degradation, histidine => N-formiminoglutamate => glutamate (module M00045, complete in this genome)
Step 1: L-Histidine => Urocanate. L-Histidine <=> Urocanate + Ammonia (R01168, EC 4.3.1.3). Catalysed by histidine ammonia-lyase: CC_0959.
Step 2: Urocanate => 4-Imidazolone-5-propanoate. 4-Imidazolone-5-propanoate <=> Urocanate + H2O (R02914, EC 4.2.1.49). Catalysed by urocanate hydratase: CC_0957.
Step 3: 4-Imidazolone-5-propanoate => N-Formimino-L-glutamate. 4-Imidazolone-5-propanoate + H2O <=> N-Formimino-L-glutamate (R02288, EC 3.5.2.7). Catalysed by imidazolonepropionase: CC_0960.
Step 4: N-Formimino-L-glutamate => N-Formyl-L-glutamate. N-Formimino-L-glutamate + H2O <=> N-Formyl-L-glutamate + Ammonia (R02286, EC 3.5.3.13). Catalysed by formimidoylglutamate deiminase: CC_0961.
Step 5: N-Formyl-L-glutamate => L-Glutamate. N-Formyl-L-glutamate + H2O <=> Formate + L-Glutamate (R00525, EC 3.5.1.68). Catalysed by N-formylglutamate deformylase: CC_0958.

## Histidine biosynthesis, PRPP => histidine (module M00026, partly present)
Step 1: 5-Phospho-alpha-D-ribose 1-diphosphate <=> 1-(5-Phospho-D-ribosyl)-ATP. 1-(5-Phospho-D-ribosyl)-ATP + Diphosphate <=> ATP + 5-Phospho-alpha-D-ribose 1-diphosphate (R01071, EC 2.4.2.17). Catalysed by ATP phosphoribosyltransferase: CC_3511; ATP phosphoribosyltransferase regulatory subunit: CC_3512.
Step 2: 1-(5-Phospho-D-ribosyl)-ATP => Phosphoribosyl-AMP. 1-(5-Phospho-D-ribosyl)-ATP + H2O <=> Phosphoribosyl-AMP + Diphosphate (R04035, EC 3.6.1.31). Catalysed by phosphoribosyl-ATP pyrophosphohydrolase: CC_3738.
Step 3: Phosphoribosyl-AMP => 5-(5-Phospho-D-ribosylaminoformimino)-1-(5-phosphoribosyl)-imidazole-4-carboxamide. Phosphoribosyl-AMP + H2O <=> 5-(5-Phospho-D-ribosylaminoformimino)-1-(5-phosphoribosyl)-imidazole-4-carboxamide (R04037, EC 3.5.4.19). Catalysed by phosphoribosyl-AMP cyclohydrolase: CC_0457.
Step 4: 5-(5-Phospho-D-ribosylaminoformimino)-1-(5-phosphoribosyl)-imidazole-4-carboxamide <=> N-(5'-Phospho-D-1'-ribulosylformimino)-5-amino-1-(5''-phospho-D-ribosyl)-4-imidazolecarboxamide (R04640, EC 5.3.1.16). Catalysed by phosphoribosylformimino-5-aminoimidazole carboxamide ribotide isomerase: CC_3736.
Step 5: N-(5'-Phospho-D-1'-ribulosylformimino)-5-amino-1-(5''-phospho-D-ribosyl)-4-imidazolecarboxamide => D-erythro-1-(Imidazol-4-yl)glycerol 3-phosphate. N-(5'-Phospho-D-1'-ribulosylformimino)-5-amino-1-(5''-phospho-D-ribosyl)-4-imidazolecarboxamide + L-Glutamine <=> D-erythro-1-(Imidazol-4-yl)glycerol 3-phosphate + 1-(5'-Phosphoribosyl)-5-amino-4-imidazolecarboxamide + L-Glutamate (R04558, EC 4.3.2.10). Catalysed by imidazole glycerol-phosphate synthase subunit HisF: CC_3737; imidazole glycerol-phosphate synthase subunit HisH: CC_3735.
Step 6: D-erythro-1-(Imidazol-4-yl)glycerol 3-phosphate => 3-(Imidazol-4-yl)-2-oxopropyl phosphate. D-erythro-1-(Imidazol-4-yl)glycerol 3-phosphate <=> 3-(Imidazol-4-yl)-2-oxopropyl phosphate + H2O (R03457, EC 4.2.1.19). Catalysed by imidazoleglycerol-phosphate dehydratase: CC_3734.
Step 7: 3-(Imidazol-4-yl)-2-oxopropyl phosphate <=> L-Histidinol phosphate. L-Histidinol phosphate + 2-Oxoglutarate <=> 3-(Imidazol-4-yl)-2-oxopropyl phosphate + L-Glutamate (R03243, EC 2.6.1.9). Catalysed by histidinol-phosphate aminotransferase: CC_1071, CC_2223, CC_2534.
Step 8: L-Histidinol phosphate => L-Histidinol. Reaction R03013. No gene is listed for this step.
Step 9: L-Histidinol => L-Histidinal. L-Histidinol + NAD+ <=> L-Histidinal + NADH + H+ (R03012, EC 1.1.1.23). Catalysed by histidinol dehydrogenase: CC_2346.
Step 10: L-Histidinal => L-Histidine. L-Histidinal + H2O + NAD+ <=> L-Histidine + NADH + H+ (R01163, EC 1.1.1.23). Catalysed by histidinol dehydrogenase: CC_2346.

## Further reactions
  Imidazole-4-acetaldehyde => Imidazole-4-acetate. Imidazole-4-acetaldehyde + NAD+ + H2O <=> Imidazole-4-acetate + NADH + H+ (R04065, EC 1.2.1.3). Catalysed by aldehyde dehydrogenase (NAD+): CC_0419.
  N-Methylhistamine => Methylimidazole acetaldehyde. N-Methylhistamine + H2O + Oxygen <=> Methylimidazole acetaldehyde + Ammonia + Hydrogen peroxide (R04674, EC 1.4.3.4). Catalysed by monoamine oxidase: CC_2793.

## Modules complete in this genome
  Histidine degradation, histidine => N-formiminoglutamate => glutamate (M00045)
